One subsystem of . (ModelSEED/MicrobiomeNotebooks), a genome-scale metabolic model of Bifidobacterium pseudocatenulatum DSM 20438 = JCM 1200 = LMG 10505: 9 reactions and 6 genes.
The model file names no subsystems; reactions are grouped by the subsystem or pathway that their identifiers have in BiGG, VMH, KEGG or MetaCyc, so a group may be only a fragment of its pathway.

- NADP + 5-Methyltetrahydrofolate ⇌ NADPH + H+ + 5-10-Methylenetetrahydrofolate in the cytosol. 5-methyltetrahydrofolate:NADP+ oxidoreductase (EC 1.5.1.20), encoded by HGADJN_04445.
- NADP + 5-10-Methylenetetrahydrofolate ⇌ NADPH + 5-10-Methenyltetrahydrofolate in the cytosol. 5,10-methylenetetrahydrofolate:NADP+ oxidoreductase (EC 1.5.1.5), encoded by HGADJN_03890.
- H2O + 5-10-Methenyltetrahydrofolate ⇌ H+ + 10-Formyltetrahydrofolate in the cytosol. 5,10-Methenyltetrahydrofolate 5-hydrolase(decyclizing) (EC 3.5.4.9), encoded by HGADJN_03890.
- H2O + 5-10-Methenyltetrahydrofolate ⇌ H+ + 5-Formyltetrahydrofolate in the cytosol. S-Aminomethyldihydrolipoylprotein:(6S)-tetrahydrofolate aminomethyltransferase (ammonia-forming) (EC 2.1.2.10), encoded by HGADJN_05240.
- ATP + 5-Formyltetrahydrofolate → ADP + Phosphate + 5-10-Methenyltetrahydrofolate in the cytosol. 5-Formyltetrahydrofolate cyclo-ligase (ADP-forming) (EC 6.3.3.2), encoded by HGADJN_01525.
- NAD + 5-Methyltetrahydrofolate ⇌ NADH + H+ + 5-10-Methylenetetrahydrofolate in the cytosol. 5-methyltetrahydrofolate:NAD+ oxidoreductase (EC 1.5.1.20), encoded by HGADJN_04445.
- ATP + Formate + Tetrahydrofolate → ADP + Phosphate + 10-Formyltetrahydrofolate in the cytosol. Formate:tetrahydrofolate ligase (ADP-forming) (EC 6.3.4.3), encoded by HGADJN_00885.
- NADP + Tetrahydrofolate ⇌ NADPH + H+ + Dihydrofolate in the cytosol. 5,6,7,8-Tetrahydrofolate:NADP+ oxidoreductase (EC 1.5.1.3), encoded by HGADJN_02130.
- NADP + Dihydrofolate ⇌ NADPH + H+ + Folate in the cytosol. Dihydrofolate:NADP+ oxidoreductase (EC 1.5.1.3), encoded by HGADJN_02130.

Genes: HGADJN_04445, HGADJN_03890, HGADJN_01525, HGADJN_00885, HGADJN_05240, HGADJN_02130

Subsystem: One carbon pool by folate